Streptomycin biosynthesis in Gardnerella vaginalis
Subsystem of 2702.489 (emmamglass/bacterialvaginosis_interactions), a genome-scale metabolic model of Gardnerella vaginalis. It holds 6 reactions and 8 genes.
The model file names no subsystems; reactions are grouped by the subsystem or pathway that their identifiers have in BiGG, VMH, KEGG or MetaCyc, so a group may be only a fragment of its pathway.
The model names genes by KEGG entries, such as gvg:HMPREF0421_20264. These are probably homologs, not this organism's own genes.

reaction | equation | compartment | EC | gene rule | PMID
rxn38174_c: 1D-myo-inositol-3-phosphate lyase (isomerizing) | 6-O-phosphonato-alpha-D-glucopyranose → Inositol 3-phosphate | cytosol | 5.5.1.4 | gvg:HMPREF0421_20264 | -
rxn28001_c: Myo-Inositol-1(Or 4)-Monophosphatase | H2O + Inositol 3-phosphate → Phosphate + L-Inositol | cytosol | 3.1.3.25 | gvg:HMPREF0421_20796 | -
rxn34232_c: Hexokinase | D-Glucose + ATP ⇌ ADP + H+ + D-glucose-6-phosphate | cytosol | 2.7.1.1, 2.7.1.2 | gvg:HMPREF0421_20174 or vne:CFK40_09530 or gvg:HMPREF0421_20897 | -
rxn33715_c: Dttp:Alpha-D-Glucose-1-Phosphate Thymidylyltransferase | TTP + Glucose-1-phosphate ⇌ PPi + dTDPglucose | cytosol | 2.7.7.24 | gvg:HMPREF0421_20399 | -
rxn33182_c: Dtdp-Glucose 4,6-Dehydratase | dTDPglucose → dTDP-4-oxo-6-deoxy-D-glucose + H2O | cytosol | 4.2.1.46 | gvh:HMPREF9231_1155 | -
rxn02000_c: dTDP-4-dehydro-6-deoxy-D-glucose 3,5-epimerase | dTDP-4-oxo-6-deoxy-D-glucose ⇌ dTDP-4-oxo-L-rhamnose | cytosol | 5.1.3.13 | mhos:CXR34_13810 | -